One subsystem of AUG15_reduced_model_CF_ZeLa_P6_Bio144 (LewisLabUCSD/iCHO3K), a genome-scale metabolic model of an organism or community that the file does not name: 17 reactions and 20 genes.

reaction | equation | compartment | EC | gene rule | PMID
persulfide dioxygenase | h2o + o2 + s-sulfanylglutathione -> H+ + reduced glutathione + sulfurous acid | mitochondrion | - | Ethe1 | -
glutathione peroxidase and catalase, mitochondria | 2 reduced glutathione + 3 hydrogen peroxide -> 4 h2o + o2 + oxidized glutathione | mitochondrion | - | Gpx4 | -
glutathione:NAD+ oxidoreductase Glutamate metabolism EC:1.8.1.7 | NAD+ + 2 reduced glutathione <-> H+ + NADH + oxidized glutathione | mitochondrion | - | Gsr | -
glutathione peroxidase, mitochondria | 2 reduced glutathione + hydrogen peroxide -> 2 h2o + oxidized glutathione | mitochondrion | 1.11.1.9 | Gpx4 or Prdx3 or Gpx1 | -
glutathione peroxidase (e) | hydrogen peroxide + 2 reduced glutathione -> 2 h2o + oxidized glutathione | extracellular space | 1.11.1.9 | Gpx3 or Gpx6 or Gpx7 or Gpx2 or Gpx1 | -
gamma-glutamyltranspeptidase Glutathione metabolism EC:3.4.11.4 | h2o + reduced glutathione <-> cys gly c5h10n2o3s + l-glutamate(1-) | extracellular space | - | (Ggt5 or Ggt1 or Ggt1 or Ggt7 or Ggt6) or ((Ggt5 or Ggt1 or Ggt1 or Ggt7 or Ggt6) and Ggt1) | -
alanyl aminopeptidase (cys-gly) | h2o + cys gly c5h10n2o3s -> glycine + l-cysteine | cytosol | 3.4.11.1, 3.4.11.2, 3.4.11.23 | Anpep | -
Gamma-glutamylcysteine synthetase | atp c10h12n5o13p3 + l-glutamate(1-) + l-cysteine -> H+ + phosphate + adp c10h12n5o10p2 + gamma-l-glutamyl-l-cysteine | cytosol | 6.3.2.2 | Gclc and Gclm | -
glutathione synthetase | atp c10h12n5o13p3 + glycine + gamma-l-glutamyl-l-cysteine -> H+ + reduced glutathione + phosphate + adp c10h12n5o10p2 | cytosol | 6.3.2.3 | Gss | -
glutathione peroxidase | hydrogen peroxide + 2 reduced glutathione -> 2 h2o + oxidized glutathione | cytosol | - | Gpx2 or Gpx1 or Gpx4 or Gpx7 | -
glutathione:NAD+ oxidoreductase Glutamate metabolism EC:1.8.1.7 | NAD+ + 2 reduced glutathione <-> H+ + NADH + oxidized glutathione | cytosol | - | Gsr | -
glutathione peroxidase and catalase | 3 hydrogen peroxide + 2 reduced glutathione -> 4 h2o + o2 + oxidized glutathione | cytosol | - | Gpx2 or Gpx1 or Gpx4 or Gpx7 or Cat | -
g-glutamyltransferase (e) | l-alanine [cytosol] + reduced glutathione [cytosol] -> cys gly c5h10n2o3s [extracellular space] + 5 l glutamyl l alanine c8h13n2o5 [extracellular space] | several | - | Ggt1 | -
gamma-glutamylcyclotransferase | 5 l glutamyl l alanine c8h13n2o5 [extracellular space] -> l-alanine [cytosol] + 5-oxoproline [cytosol] | several | - | Ggct | -
5-Oxoproline amidohydrolase (ATP-hydrolysing) (ir) | atp c10h12n5o13p3 + 2 h2o + 5-oxoproline -> H+ + l-glutamate(1-) + phosphate + adp c10h12n5o10p2 | cytosol | - | Oplah | -
gamma-glutamyltranspeptidase Glutathione metabolism EC:3.4.11.4 | h2o + reduced glutathione -> l-glutamate(1-) + cys gly c5h10n2o3s | cytosol | - | (Ggt5 or Ggt1 or Ggt1 or Ggt7 or Ggt6) or ((Ggt5 or Ggt1 or Ggt1 or Ggt7 or Ggt6) and Ggt1) | -
(5-L-Glutamyl)-L-amino-acid 5-glutamyltransferase (cyclizing) | gamma-l-glutamyl-l-cysteine -> l-cysteine + 5-oxoproline | cytosol | 2.3.2.4 | Ggct | -

Subsystem: GLUTATHIONE METABOLISM